Xenobiotic tolerance in an organism or community that the file does not name
Subsystem of iMA1267 (SBGlab/SBG_GEMs), a genome-scale metabolic model of an organism or community that the file does not name. It holds 9 reactions and 6 genes.
The model file names no subsystems; reactions are grouped by the subsystem or pathway that their identifiers have in BiGG, VMH, KEGG or MetaCyc, so a group may be only a fragment of its pathway.

reaction | equation | compartment | EC | gene rule | PMID
DNTAep: N N bis 3 5 dinitrotolyl amine extrusion pump | N N bis 3 5 dinitrotolyl amine [cytosol] + H [periplasm] => N N bis 3 5 dinitrotolyl amine [extra_organism] + H [cytosol] | several | - | ORM44606.1 [ORM44606_._1] and ORM45563.1 [ORM45563_._1] and ORM44608.1 [ORM44608_._1] | -
MDNTHAep: N 2 methyl 3 5 dinitrophenyl 4 methyl 3 5 dinitroaniline extrusion pump | N 2 methyl 3 5 dinitrophenyl 4 methyl 3 5 dinitroaniline [cytosol] + H [periplasm] => N 2 methyl 3 5 dinitrophenyl 4 methyl 3 5 dinitroaniline [extra_organism] + H [cytosol] | several | - | ORM44606.1 [ORM44606_._1] and ORM45563.1 [ORM45563_._1] and ORM44608.1 [ORM44608_._1] | -
TNTR1: TNT nitroreductase 4 Hydroxylamino 2 6 dinitrotoluene | H + 2 Nicotinamide adenine dinucleotide phosphate reduced + 2 4 6 Trinitrotoluene => 4 Hydroxylamino 2 6 dinitrotoluene + H2O + 2 Nicotinamide adenine dinucleotide phosphate | cytosol | - | ORM48915.1 [ORM48915_._1] or ORM45572.1 [ORM45572_._1] or ORM49135.1 [ORM49135_._1] | -
TNTR1x: TNT nitroreductase 4 Hydroxylamino 2 6 dinitrotoluene | H + 2 Nicotinamide adenine dinucleotide reduced + 2 4 6 Trinitrotoluene => 4 Hydroxylamino 2 6 dinitrotoluene + H2O + 2 Nicotinamide adenine dinucleotide | cytosol | - | ORM45572.1 [ORM45572_._1] | -
TNTR2: TNT nitroreductase 2 Hydroxylamino 4 6 dinitrotoluene | H + 2 Nicotinamide adenine dinucleotide phosphate reduced + 2 4 6 Trinitrotoluene => 2 Hydroxylamino 4 6 dinitrotoluene + H2O + 2 Nicotinamide adenine dinucleotide phosphate | cytosol | - | ORM48915.1 [ORM48915_._1] or ORM45572.1 [ORM45572_._1] or ORM49135.1 [ORM49135_._1] | -
TNTR2x: TNT nitroreductase 2 Hydroxylamino 4 6 dinitrotoluene | H + 2 Nicotinamide adenine dinucleotide reduced + 2 4 6 Trinitrotoluene => 2 Hydroxylamino 4 6 dinitrotoluene + H2O + 2 Nicotinamide adenine dinucleotide | cytosol | - | ORM45572.1 [ORM45572_._1] | -
TNTR3: TNT nitroreductase Meisenheimer monohydride complex forming | H + Nicotinamide adenine dinucleotide phosphate reduced + 2 2 4 6 Trinitrotoluene => Nicotinamide adenine dinucleotide phosphate + 2 2 4 6 Trinitrotoluene Meisenheimer monohydride complex | cytosol | - | ORM48915.1 [ORM48915_._1] | -
TNTR4: TNT nitroreductase Meisenheimer dihydride complex forming | H + Nicotinamide adenine dinucleotide phosphate reduced + 2 2 4 6 Trinitrotoluene Meisenheimer monohydride complex => Nicotinamide adenine dinucleotide phosphate + 2 2 4 6 trinitrotoluene Meisenheimer dihydride complex | cytosol | - | ORM48915.1 [ORM48915_._1] | -
TNTep: 2 4 6 trinitrotoluene extrusion pump | H [periplasm] + 2 4 6 Trinitrotoluene [cytosol] => H [cytosol] + 2 4 6 Trinitrotoluene [extra_organism] | several | - | ORM44606.1 [ORM44606_._1] and ORM45563.1 [ORM45563_._1] and ORM44608.1 [ORM44608_._1] | -

Genes: ORM44606.1, ORM45563.1, ORM44608.1, ORM48915.1, ORM45572.1, ORM49135.1